Glycerolipid metabolism in an organism or community that the file does not name
Subsystem of gapfilled_cpd15560_c0 (C-CoMP-STC/GEM-mit1002), a genome-scale metabolic model of an organism or community that the file does not name. It holds 5 reactions and 8 genes.
The model file names no subsystems; reactions are grouped by the subsystem or pathway that their identifiers have in BiGG, VMH, KEGG or MetaCyc, so a group may be only a fragment of its pathway.

1. ATP:glycerol 3-phosphotransferase, EC 2.7.1.30
   ATP + Glycerol → ADP + H+ + Glycerol-3-phosphate  (cytosol)
   Genes: 191

2. Glycerol:NAD+ oxidoreductase, EC 1.1.1.-, 1.1.1.1, 1.1.1.21
   NAD + Glycerol ⇌ NADH + H+ + D-Glyceraldehyde  (cytosol)
   Genes: 616 or 1394 or 3149 or 358 or 1446

3. D-Glyceraldehyde:NAD+ oxidoreductase, EC 1.2.1.3
   H2O + NAD + D-Glyceraldehyde → NADH + 2 H+ + Glycerate  (cytosol)
   Genes: 517 or 3212

4. propane-1,3-diol:NAD+ 1-oxidoreductase, EC 1.1.1.202
   NAD + 1,3-Propanediol ⇌ NADH + H+ + 3-Hydroxypropanal  (cytosol)

5. glycerol:NAD+ 2-oxidoreductase, EC 1.1.1.6
   NAD + Glycerol ⇌ NADH + H+ + Glycerone  (cytosol)

Genes: 191, 616, 1394, 3149, 358, 1446, 517, 3212